Shewanella_sediminis_HAW-EB3_SEED_model (yw595/SEED): Pyruvate metabolism II: acetyl-CoA, acetogenesis from pyruvate
Organism: Shewanella sediminis
6 reactions and 13 genes.

- Acetyl-CoA + Dihydrolipoamide ⇌ CoA + S-Acetyldihydrolipoamide in the cytosol. acetyl-CoA:enzyme N6-(dihydrolipoyl)lysine S-acetyltransferase (EC 2.3.1.12), encoded by (peg.2321) or (peg.450).
- Lipoamide + 2-Hydroxyethyl-ThPP ⇌ TPP + S-Acetyldihydrolipoamide in the cytosol. 2-(alpha-Hydroxyethyl)thiamine diphosphate:lipoamide (EC 1.2.4.1), encoded by (peg.2319) or (peg.449).
- Pyruvate + TPP + H+ → CO2 + 2-Hydroxyethyl-ThPP in the cytosol. pyruvate:thiamin diphosphate acetaldehydetransferase (EC 1.2.4.1), encoded by (peg.182) or (peg.2319) or (peg.2850 and peg.2851) or (peg.4431 and peg.4432) or (peg.449).
- TPP + Acetaldehyde ⇌ 2-Hydroxyethyl-ThPP in the cytosol. rxn00544 (EC 4.1.1.1), encoded by peg.182.
- H2O + NAD + Acetaldehyde → NADH + Acetate + 2 H+ in the cytosol. Acetaldehyde:NAD+ oxidoreductase (EC 1.2.1.5), encoded by (peg.2709) or (peg.281) or (peg.3947).
- H2O + Acetylphosphate → Phosphate + Acetate + 2 H+ in the cytosol. Acetyl phosphate phosphohydrolase (EC 3.6.1.7), encoded by peg.3028.